One subsystem of blankName (saracardoso/Metabolic_Models), a genome-scale metabolic model of Homo sapiens: 39 reactions and 38 genes.

- H+ + linoleoyl-CoA + NADPH + O2 → gamma-linolenoyl-CoA + 2 H2O + NADP+ in the cytosol. MAR02368 (EC 1.14.19.3), encoded by FADS2 or FADS1 or FADS3. Closed in the default model.
- gamma-linolenoyl-CoA + H+ + malonyl-CoA → 3-oxo-dihomo-gamma-linolenoyl-CoA + CO2 + CoA in the cytosol. MAR02371 (EC 2.3.1.199), encoded by ELOVL5 or ELOVL1 or ELOVL4 or ELOVL3 or ELOVL7 or ELOVL6 or ELOVL2. PMID 10970790, 10970790.
- 3-oxo-dihomo-gamma-linolenoyl-CoA + H+ + NADPH → 3(S)-hydroxy-dihomo-gamma-linolenoyl-CoA + NADP+ in the cytosol. MAR02374, no gene assigned.
- 3(S)-hydroxy-dihomo-gamma-linolenoyl-CoA → H2O + trans-2-cis,cis,cis-8,11,14-eicosatetraenoyl-CoA in the cytosol. MAR02376, no gene assigned.
- H+ + NADPH + trans-2-cis,cis,cis-8,11,14-eicosatetraenoyl-CoA → dihomo-gamma-linolenoyl-CoA + NADP+ in the cytosol. MAR02378 (EC 1.3.1.93), encoded by TECR or TECRL. PMID 10970790, 10970790.
- dihomo-gamma-linolenoyl-CoA + H+ + NADPH + O2 → arachidonyl-CoA + 2 H2O + NADP+ in the cytosol. MAR02380 (EC 1.14.19.-), encoded by FADS2 or FADS1 or FADS3. Closed in the default model.
- arachidonyl-CoA + H+ + malonyl-CoA → 3-oxo-docosa-7,10,13,16-all-cis-tetraenoyl-CoA + CO2 + CoA in the cytosol. MAR02383 (EC 2.3.1.199), encoded by ELOVL5 or ELOVL1 or ELOVL4 or ELOVL3 or ELOVL7 or ELOVL6 or ELOVL2. PMID 10970790, 10970790. Closed in the default model.
- 3-oxo-docosa-7,10,13,16-all-cis-tetraenoyl-CoA + H+ + NADPH → 3(S)-hydroxy-docosa-7,10,13,16-all-cis-tetraenoyl-CoA + NADP+ in the cytosol. MAR02387 (EC 1.1.1.330), encoded by HSD17B12. PMID 10970790, 10970790. Closed in the default model.
- 3(S)-hydroxy-docosa-7,10,13,16-all-cis-tetraenoyl-CoA → (2E,7Z,10Z,13Z,16Z)-docosapentaenoyl-CoA + H2O in the cytosol. MAR02389 (EC 4.2.1.134), encoded by HACD3 or HIGD2A or HACD1 or HACD4 or HACD2. PMID 10970790, 10970790. Closed in the default model.
- (2E,7Z,10Z,13Z,16Z)-docosapentaenoyl-CoA + H+ + NADPH → (7Z,10Z,13Z,16Z)-docosatetraenoyl-CoA + NADP+ in the cytosol. MAR02391, no gene assigned. Closed in the default model.
- (7Z,10Z,13Z,16Z)-docosatetraenoyl-CoA + H+ + NADPH + O2 → (4Z,7Z,10Z,13Z,16Z)-docosapentaenoyl-CoA + 2 H2O + NADP+ in the cytosol. MAR02393, no gene assigned. Closed in the default model.
- (7Z,10Z,13Z,16Z)-docosatetraenoyl-CoA + H+ + malonyl-CoA → 3-oxo-tetracosa-9,12,15,18-all-cis-tetraenoyl-CoA + CO2 + CoA in the cytosol. MAR02395 (EC 2.3.1.199), encoded by ELOVL5 or ELOVL1 or ELOVL4 or ELOVL3 or ELOVL7 or ELOVL6 or ELOVL2.
- 3-oxo-tetracosa-9,12,15,18-all-cis-tetraenoyl-CoA + H+ + NADPH → 3(S)-hydroxy-tetracosa-12,15,18,21-all-cis-tetraenoyl-CoA + NADP+ in the cytosol. MAR02397 (EC 1.1.1.330), encoded by HSD17B12. PMID 10970790, 10970790.
- 3(S)-hydroxy-tetracosa-12,15,18,21-all-cis-tetraenoyl-CoA → 2-trans-9,12,15,18-all-cis-tetracosapentaenoyl-CoA + H2O in the cytosol. MAR02399 (EC 4.2.1.134), encoded by HACD3 or HIGD2A or HACD1 or HACD4 or HACD2. PMID 10970790, 10970790.
- 2-trans-9,12,15,18-all-cis-tetracosapentaenoyl-CoA + H+ + NADPH → (9Z,12Z,15Z,18Z)-tetracosatetraenoyl-CoA + NADP+ in the cytosol. MAR02401 (EC 1.3.1.93), encoded by TECR or TECRL. PMID 10970790, 10970790.
- (9Z,12Z,15Z,18Z)-tetracosatetraenoyl-CoA + H+ + NADPH + O2 → (6Z,9Z,12Z,15Z,18Z)-tetracosapentaenoyl-CoA + 2 H2O + NADP+ in the cytosol. MAR02403, no gene assigned. Closed in the default model.
- dihomo-gamma-linolenoyl-CoA + H+ + malonyl-CoA → 3-oxo-docosa-cis,cis,cis-10,13,16-trienoyl-CoA + CO2 + CoA in the cytosol. MAR02415 (EC 2.3.1.199), encoded by ELOVL5 or ELOVL1 or ELOVL4 or ELOVL3 or ELOVL7 or ELOVL6 or ELOVL2. PMID 10970790, 10970790.
- 3-oxo-docosa-cis,cis,cis-10,13,16-trienoyl-CoA + H+ + NADPH → 3(S)-hydroxy-10,13,16-all-cis-docosatrienoyl-CoA + NADP+ in the cytosol. MAR02417 (EC 1.1.1.330), encoded by HSD17B12. PMID 10970790, 10970790.
- 3(S)-hydroxy-10,13,16-all-cis-docosatrienoyl-CoA → H2O + trans,cis,cis,cis-2,10,13,16-docosatetraenoyl-CoA in the cytosol. MAR02419 (EC 4.2.1.134), encoded by HACD3 or HIGD2A or HACD1 or HACD4 or HACD2. PMID 10970790, 10970790.
- H+ + NADPH + trans,cis,cis,cis-2,10,13,16-docosatetraenoyl-CoA → 10,13,16-docosatrienoyl-CoA + NADP+ in the cytosol. MAR02421 (EC 1.3.1.93), encoded by TECR or TECRL. PMID 10970790, 10970790.
- (6Z,9Z,12Z,15Z,18Z)-tetracosapentaenoyl-CoA + O2 → H2O2 + trans-2-all-cis-6,9,12,15,18-tetracosahexaenoyl-CoA in the peroxisome. MAR02408 (EC 1.3.3.6), encoded by ACOX3 or ACOX1. PMID 11734209, 11734209.
- H2O + trans-2-all-cis-6,9,12,15,18-tetracosahexaenoyl-CoA → 3(S)-hydroxy-tetracosa-6,9,12,15,18-all-cis-pentaenoyl-CoA in the peroxisome. MAR02409 (EC 4.2.1.17), encoded by HADHA and EHHADH and ECI1 and ECI2. PMID 11734209, 11734209.
- 3(S)-hydroxy-tetracosa-6,9,12,15,18-all-cis-pentaenoyl-CoA + NAD+ → 3-oxo-all-cis-6,9,12,15,18-tetracosapentaenoyl-CoA + H+ + NADH in the peroxisome. MAR02410 (EC 1.1.1.35, 1.1.1.211), encoded by ACAA1 and EHHADH and HSD17B4. PMID 11734209, 11734209.
- 3-oxo-all-cis-6,9,12,15,18-tetracosapentaenoyl-CoA + CoA → (4Z,7Z,10Z,13Z,16Z)-docosapentaenoyl-CoA + acetyl-CoA in the peroxisome. MAR02411 (EC 2.3.1.16), encoded by ACAA1 and MYO5B. PMID 11734209, 11734209.
- H+ + linoleoyl-CoA + malonyl-CoA → 3-oxoeicosa-cis,cis-11,14-dienoyl-CoA + CO2 + CoA in the cytosol. MAR02423 (EC 2.3.1.199), encoded by ELOVL5 or ELOVL1 or ELOVL4 or ELOVL3 or ELOVL7 or ELOVL6 or ELOVL2. PMID 10970790, 10970790.
- 3-oxoeicosa-cis,cis-11,14-dienoyl-CoA + H+ + NADPH → (3S)-hydroxy-eicosa-cis,cis-11,14-dienoyl-CoA + NADP+ in the cytosol. MAR02426 (EC 1.1.1.330), encoded by HSD17B12. PMID 10970790, 10970790.
- (3S)-hydroxy-eicosa-cis,cis-11,14-dienoyl-CoA → H2O + trans,cis,cis-2,11,14-eicosatrienoyl-CoA in the cytosol. MAR02428 (EC 4.2.1.134), encoded by HACD3 or HIGD2A or HACD1 or HACD4 or HACD2. PMID 10970790, 10970790.
- H+ + NADPH + trans,cis,cis-2,11,14-eicosatrienoyl-CoA → (11Z,14Z)-eicosadienoyl-CoA + NADP+ in the cytosol. MAR02430 (EC 1.3.1.93), encoded by TECR or TECRL. PMID 10970790, 10970790.
- (11Z,14Z)-eicosadienoyl-CoA + H+ + malonyl-CoA → 3-oxodocasa-cis,cis-13,16-dienoyl-CoA + CO2 + CoA in the cytosol. MAR02433 (EC 2.3.1.199), encoded by ELOVL5 or ELOVL1 or ELOVL4 or ELOVL3 or ELOVL7 or ELOVL6 or ELOVL2. PMID 10970790, 10970790.
- 3-oxodocasa-cis,cis-13,16-dienoyl-CoA + H+ + NADPH → (3S)-hydroxy-docasa-cis,cis-13,16-dienoyl-CoA + NADP+ in the cytosol. MAR02434 (EC 1.1.1.330), encoded by HSD17B12. PMID 10970790, 10970790.
- (3S)-hydroxy-docasa-cis,cis-13,16-dienoyl-CoA → H2O + trans,cis,cis-2,13,16-docasatrienoyl-CoA in the cytosol. MAR02435 (EC 4.2.1.134), encoded by HACD3 or HIGD2A or HACD1 or HACD4 or HACD2. PMID 10970790, 10970790.
- H+ + NADPH + trans,cis,cis-2,13,16-docasatrienoyl-CoA → (13Z,16Z)-docosadienoyl-CoA + NADP+ in the cytosol. MAR02436 (EC 1.3.1.93), encoded by TECR or TECRL. PMID 10970790, 10970790.
- FAD + gamma-linolenoyl-CoA → (2E,6Z,9Z,12Z)-octadecatetraenoyl-CoA + FADH2 in the mitochondria. MAR03452 (EC 1.3.8.7, 1.3.8.8, 1.3.8.9, 1.3.99.-), encoded by ACADVL or ACADL or ACADM or ACAD9. PMID 10407780, 7775433.
- (2E,6Z,9Z,12Z)-octadecatetraenoyl-CoA + H2O → 3(S)-hydroxy-(6Z,9Z,12Z)-octadecatrienoyl-CoA in the mitochondria. MAR03453 (EC 4.2.1.17), encoded by HADHA and EHHADH and ECHS1. PMID 10407780, 7775433.
- 3(S)-hydroxy-(6Z,9Z,12Z)-octadecatrienoyl-CoA + NAD+ ⇌ 3-oxo-(6Z,9Z,12Z)-octadecatrienoyl-CoA + H+ + NADH in the mitochondria. MAR03454 (EC 1.1.1.35, 1.1.1.211), encoded by HSD17B10 and HADHA and HADH. PMID 10407780, 7775433.
- (4Z,7Z,10Z)-hexadecatrienoyl-CoA + acetyl-CoA ⇌ 3-oxo-(6Z,9Z,12Z)-octadecatrienoyl-CoA + CoA in the mitochondria. MAR03455 (EC 2.3.1.16, 1.1.1.211), encoded by HADHA and HADHB and ACAA2. PMID 10407780, 7775433.
- (4Z,7Z,10Z)-hexadecatrienoyl-CoA + O2 → (2E,4Z,7Z,10Z)-hexadecatetraenoyl-CoA + H2O2 in the mitochondria. MAR03456 (EC 1.3.8.7, 1.3.8.8, 1.3.8.9, 1.3.99.-), encoded by ACADVL or ACADL or ACADM or ACAD9. PMID 10407780, 7775433.
- (2E,4Z,7Z,10Z)-hexadecatetraenoyl-CoA + H+ + NADPH ⇌ (3Z,7Z,10Z)-hexadecatrienoyl-CoA + NADP+ in the mitochondria. MAR03457 (EC 1.3.1.34), encoded by DECR1 or DECR2. PMID 10407780, 7775433.
- (3Z,7Z,10Z)-hexadecatrienoyl-CoA → trans,cis,cis-2,7,10-hexadecatrienoyl-CoA in the mitochondria. MAR03458 (EC 5.3.3.8), encoded by ECI1 or ECI2. PMID 10407780, 7775433.

Subsystem: Omega-6 fatty acid metabolism